Fusarium_graminearum_carvefungi (JorgeAEP/JorgeEspejel_MasterThesis): Reactions with no subsystem (part 2 of 2)
Organism: Fusarium graminearum
263 reactions and 120 genes.

reaction | equation | compartment | EC | gene rule | PMID
UF02337_X: long-chain-fatty-acid:CoA ligase (AMP-forming) (6.2.1.3) | ATP(4-) + coenzyme A(4-) + tetradecanoate => AMP(2-) + diphosphate(3-) + myristoyl-CoA(4-) | peroxisome | 6.2.1.3 | FGSG_01419 or FGSG_08543 | -
UF00645_X: acyl-CoA oxidase (1.3.3.6) | dioxygen + myristoyl-CoA(4-) => hydrogen peroxide + (2E)-tetradecenoyl-CoA | peroxisome | 1.3.3.6 | FGSG_02287 | -
UF01583_X: long-chain fatty-acyl-CoA hydrolase (3.1.2.2|3.1.2.20) | water + myristoyl-CoA(4-) => coenzyme A(4-) + H+ + tetradecanoate | peroxisome | 3.1.2.2, 3.1.2.20 | FGSG_09692 | -
UF02339_X: long-chain-fatty-acid---CoA ligase (6.2.1.3) | ATP(4-) + coenzyme A(4-) + palmitate => AMP(2-) + palmitoyl-CoA(4-) + diphosphate(3-) | peroxisome | 6.2.1.3 | FGSG_01419 or FGSG_08543 | -
UF00646_X: acyl-CoA oxidase (1.3.3.6) | dioxygen + palmitoyl-CoA(4-) => hydrogen peroxide + (2E)-hexadecenoyl-CoA | peroxisome | 1.3.3.6 | FGSG_02287 | -
UF02340_X: long-chain-fatty-acid---CoA ligase (6.2.1.3) | ATP(4-) + coenzyme A(4-) + (9Z)-hexadecenoate => AMP(2-) + (9Z)-palmitoleoyl-CoA + diphosphate(3-) | peroxisome | 6.2.1.3 | FGSG_01419 or FGSG_08543 | -
UF01589_X: palmitoyl-CoA hydrolase (3.1.2.2|3.1.2.20) | water + (9Z)-palmitoleoyl-CoA => coenzyme A(4-) + H+ + (9Z)-hexadecenoate | peroxisome | 3.1.2.2, 3.1.2.20 | FGSG_09692 | -
UF02342_X: long-chain-fatty-acid---CoA ligase (6.2.1.3) | ATP(4-) + coenzyme A(4-) + H+ + stearate => AMP(2-) + diphosphate(3-) + stearoyl-CoA(4-) | peroxisome | 6.2.1.3 | FGSG_01419 or FGSG_08543 | -
UF00647_X: acyl-CoA oxidase (1.3.3.6) | dioxygen + stearoyl-CoA(4-) => hydrogen peroxide + (2E)-octadecenoyl-CoA | peroxisome | 1.3.3.6 | FGSG_02287 | -
UF01585_X: stearoyl-CoA hydrolase (3.1.2.2|3.1.2.20) | water + stearoyl-CoA(4-) => coenzyme A(4-) + 2 H+ + stearate | peroxisome | 3.1.2.2, 3.1.2.20 | FGSG_09692 | -
UF02343_X: long-chain-fatty-acid---CoA ligase (6.2.1.3) | arachidate + ATP(4-) + coenzyme A(4-) => AMP(2-) + icosanoyl-CoA(4-) + diphosphate(3-) | peroxisome | 6.2.1.3 | FGSG_01419 or FGSG_08543 | -
UF00640_X: acyl-CoA oxidase (1.3.3.6) | icosanoyl-CoA(4-) + dioxygen => (2E)-icosenoyl-CoA + hydrogen peroxide | peroxisome | 1.3.3.6 | FGSG_02287 | -
UF02344_X: long-chain-fatty-acid---CoA ligase (6.2.1.3) | ATP(4-) + behenate + coenzyme A(4-) => AMP(2-) + behenoyl-CoA(4-) + diphosphate(3-) | peroxisome | 6.2.1.3 | FGSG_01419 or FGSG_08543 | -
UF00641_X: acyl-CoA oxidase (1.3.3.6) | behenoyl-CoA(4-) + dioxygen => (2E)-docosenoyl-CoA + hydrogen peroxide | peroxisome | 1.3.3.6 | FGSG_02287 | -
UF02345_X: long-chain-fatty-acid---CoA ligase (6.2.1.3) | ATP(4-) + coenzyme A(4-) + lignocerate => AMP(2-) + diphosphate(3-) + tetracosanoyl-CoA | peroxisome | 6.2.1.3 | FGSG_01419 or FGSG_08543 | -
UF00642_X: acyl-CoA oxidase (1.3.3.6) | dioxygen + tetracosanoyl-CoA => hydrogen peroxide + (2E)-tetracosenoyl-CoA | peroxisome | 1.3.3.6 | FGSG_02287 | -
UF02346_X: long-chain-fatty-acid---CoA ligase (6.2.1.3) | ATP(4-) + coenzyme A(4-) + cerotate => AMP(2-) + hexacosanoyl-CoA + diphosphate(3-) | peroxisome | 6.2.1.3 | FGSG_01419 or FGSG_08543 | -
UF00648_X: acyl-CoA oxidase (1.3.3.6) | hexacosanoyl-CoA + dioxygen => hydrogen peroxide + (2E)-hexacosenoyl-CoA | peroxisome | 1.3.3.6 | FGSG_02287 | -
UF02348_X: long-chain-fatty-acid---CoA ligase (6.2.1.3) | ATP(4-) + coenzyme A(4-) + octanoate => AMP(2-) + octanoyl-CoA(4-) + diphosphate(3-) | peroxisome | 6.2.1.3 | FGSG_01419 or FGSG_08543 | -
UF00656_X: acyl-CoA oxidase (1.3.3.6) | octanoyl-CoA(4-) + dioxygen => (2E)-octenoyl-CoA + hydrogen peroxide | peroxisome | 1.3.3.6 | FGSG_02287 | -
UF01586_X: acyl-CoA hydrolase (3.1.2.2|3.1.2.20) | water + octanoyl-CoA(4-) => coenzyme A(4-) + H+ + octanoate | peroxisome | 3.1.2.2, 3.1.2.20 | FGSG_09692 | -
UF01611_C: phosphatidylinositol 3.5-bisphosphate 5-phosphatase (3.1.3.-) | water + 1-phosphatidyl-1D-myo-inositol 3,5-bisphosphate(5-) => hydrogenphosphate + 1-phosphatidyl-1D-myo-inositol 3-phosphate(3-) | cytosol | 3.1.3.- | - | -
UF01612_C: phosphatidyl-myo-inositol-4-phosphate 4-phosphohydrolase (3.1.3.-) | water + 1-phosphatidyl-1D-myo-inositol 4-phosphate(3-) => hydrogenphosphate + 1-phosphatidyl-1D-myo-inositol(1-) | cytosol | 3.1.3.- | - | -
UF02471_TCM: 1-phosphatidyl-1D-myo-inositol 1 gram (monounsaturated) | H+ + 1-phosphatidyl-1D-myo-inositol(1-) => 0.8214 1-phosphatidyl-1D-myo-inositol 1 gram (monounsaturated) | cytosol | - | - | -
UF01624_C: 1-acyl-sn-glycerol 3-phosphate phosphohydrolase (3.1.3.2|3.1.3.106) | 1-acyl-sn-glycerol 3-phosphate + water => 1-acylglycerol + hydrogenphosphate | cytosol | 3.1.3.2, 3.1.3.106 | FGSG_05443 | -
UF02472_C: artificial | 2-monoglyceride <=> 1-acylglycerol | cytosol | - | - | -
UF01637_C: (3.1.3.4) | water + phosphatidate => 1,2-diacyl-sn-glycerol + hydrogenphosphate | cytosol | 3.1.3.4 | XP_011316593.1 | -
UF01527_C: triacylglycerol lipase (3.1.1.3) | 1,2-diacyl-sn-glycerol + water => 2-monoglyceride + fatty acid | cytosol | 3.1.1.3 | FGSG_07555 | -
UF01638_C: (3.1.3.4|3.1.3.-) | sphingosine 1-phosphate(1-) + water => sphingosine(1+) + hydrogenphosphate | cytosol | 3.1.3.4, 3.1.3.- | XP_011316593.1 | -
UF01641_C: uracil phosphoribosyltransferas (3.2.2.-) | water + UMP(2-) => aldehydo-D-ribose 5-phosphate(2-) + uracil | cytosol | 3.2.2.- | - | -
UF01665_C: adenosine-3'.5'-bisphosphate 3'-phosphohydrolase (3.1.3.7) | water + adenosine 3',5'-bismonophosphate(4-) => AMP(2-) + hydrogenphosphate | cytosol | 3.1.3.7 | FGSG_01708 or FGSG_07103 or FGSG_09532 | -
UF01676_C: pseudouridine-5'-phosphate phosphohydrolase (3.1.3.96) | pseudouridine 5'-phosphate(2-) + water => pseudouridine + hydrogenphosphate | cytosol | 3.1.3.96 | FGSG_04189 | -
UF01712_C: (3.13.1) | 3-sulfinopyruvate + water => H+ + pyruvate + sulfite | cytosol | 3.13.1.- | - | -
UF01718_C: Alpha-glucosidase | water + maltotriose => maltose + alpha-D-glucose | cytosol | 3.2.1.20 | FGSG_03462 | -
UF01720_C: (3.2.1.21) | water + maltose => 2 alpha-D-glucose | cytosol | 3.2.1.21 | FGSG_12712 or FGSG_00166 | -
UF01719_C: sucrose glucohydrolase (3.2.1.20|3.2.1.26|3.2.1.48|3.2.1.10) | water + sucrose => D-fructose + alpha-D-glucose | cytosol | 3.2.1.20, 3.2.1.26, 3.2.1.48, 3.2.1.10 | FGSG_03288 or FGSG_08415 | -
UF01270_C: dATP:D-fructose 6-phosphotransferase (2.7.1.1) | dATP(4-) + D-fructose => dADP(3-) + beta-D-fructofuranose 6-phosphate(2-) + H+ | cytosol | 2.7.1.1 | FGSG_13665 | -
UF01927_C: Fructose-6-phosphate aldolase (4.1.2.13) | beta-D-fructofuranose 6-phosphate(2-) <=> dihydroxyacetone + D-glyceraldehyde 3-phosphate(2-) | cytosol | 4.1.2.- | - | -
UF01605_C: glyceraldehyde 3-phosphate phosphatase (3.1.3.-) | D-glyceraldehyde 3-phosphate(2-) + water => D-glyceraldehyde + hydrogenphosphate | cytosol | 3.1.3.- | - | -
UF01271_C: ITP:D-fructose 6-phosphotransferase (2.7.1.1) | D-fructose + ITP(4-) => beta-D-fructofuranose 6-phosphate(2-) + H+ + IDP(3-) | cytosol | 2.7.1.1 | FGSG_13665 | -
UF01719_O: sucrose glucohydrolase (3.2.1.20|3.2.1.26|3.2.1.48|3.2.1.10) | water + sucrose => D-fructose + alpha-D-glucose | extracellular | 3.2.1.20, 3.2.1.26, 3.2.1.48, 3.2.1.10 | FGSG_03288 or FGSG_08415 | -
UF01721_C: cellobiose glucosidase (3.2.1.21) | cellobiose + water => 2 alpha-D-glucose | cytosol | 3.2.1.21 | FGSG_12712 or FGSG_00166 | -
UF01730_O: cellulase (3.2.1.4) | cellulose + water => cellodextrin + 2 H+ | extracellular | 3.2.1.4 | FGSG_07617 | -
UF01737_O: cellobiohydrolase (3.2.1.91) | cellodextrin + water => cellobiose | extracellular | 3.2.1.91 | XP_011316255.1 | -
UF01735_O: xylanase (3.2.1.8) | xylan + water => D-xylose | extracellular | 3.2.1.8 | FGSG_10411 | -
UF01760_C: N-Acylsphingosine amidohydrolase (3.5.1.23) | ceramide C (C24) + water => sphingosine(1+) + lignocerate | cytosol | 3.5.1.23 | FGSG_04738 | -
UF01761_C: N-Acylsphingosine amidohydrolase (3.5.1.23) | ceramide C (C26) + water => sphingosine(1+) + cerotate | cytosol | 3.5.1.23 | FGSG_04738 | -
UF01768_C: Acetamide amidohydrolase (3.5.1.4) | acetamide + water => acetate + ammonium | cytosol | 3.5.1.4 | FGSG_05263 | -
UF01817_M: CoA nucleotidohydrolase (3.6.1.-) | coenzyme A(4-) + water => 2 H+ + D-pantetheine 4'-phosphate(2-) + adenosine 3',5'-bismonophosphate(4-) | mitochondrion | 3.6.1.- | - | -
UF01822_C: polyphosphate polyphosphohydrolase (3.6.1.10) | water + polyphosphate => hydrogenphosphate + H+ | cytosol | 3.6.1.10, 3.6.1.-, 3.6.1.11 | XP_011316918.1 | -
UF01832_C: ADP-sugar diphosphatase (3.6.1.21) | GDP-alpha-D-mannose(2-) + water => GMP(2-) + 2 H+ + alpha-D-mannose 1-phosphate(2-) | cytosol | 3.6.1.21 | FGSG_11699 | -
UF01848_C: (3.6.1.5|3.6.5.1|3.6.5.2|3.6.5.3|3.6.5.4|3.6.5.5|3.6.5.6) | GTP(4-) + water => GDP(3-) + H+ + hydrogenphosphate | cytosol | 3.6.1.5, 3.6.5.1, 3.6.5.2, 3.6.5.3, 3.6.5.4, 3.6.5.5, 3.6.5.6 | FGSG_04270 | -
UF01849_C: (3.6.1.52) | water + 1,5-bis(diphospho)-1D-myo-inositol 2,3,4,6-tetrakisphosphate(13-) => 2 H+ + hydrogenphosphate + 1-diphospho-1D-myo-inositol 2,3,4,5,6-pentakisphosphate(13-) | cytosol | 3.6.1.52 | FGSG_10876 | -
UF01856_C: Apyrase(3.6.1.5) | GTP(4-) + 2 water => GMP(2-) + 2 H+ + 2 hydrogenphosphate | cytosol | 3.6.1.5 | FGSG_04270 | -
UF01874_C: trans-cinnamate carboxy-lyase (4.1.1.102) | trans-cinnamate(1-) + H+ => vinylbenzene + carbon dioxide | cytosol | 4.1.1.102 | FGSG_04669 | -
UF02096_C: (2R,3S)-3-isopropylmalate hydro-lyase (2-isopropylmaleate-forming) (4.2.1.33) | 2-isopropylmaleate(2-) + water <=> 3-carboxy-2-hydroxy-4-methylpentanoate | cytosol | 4.2.1.33 | XP_011328121.1 | -
UF02234_C: (5.4.99.28) | 2,5-diamino-6-(1-D-ribitylamino)pyrimidin-4(3H)-one 5'-phosphate(2-) + water + H+ => 5-amino-6-(5-phosphoribitylamino)uracil(2-) + ammonium | cytosol | 5.4.99.28 | FGSG_02630 | -
UF01610_C: (3.1.3.-) | 5-amino-6-(5-phosphoribitylamino)uracil(2-) + water => 5-amino-6-(D-ribitylamino)uracil + hydrogenphosphate | cytosol | 3.1.3.- | - | -
UF02330_C: acyl-CoA hydrolase (3.1.2.2|3.1.2.20) | water + (9Z,12Z,15Z)-alpha-linolenoyl-CoA => coenzyme A(4-) + 3 H+ + (9Z,12Z,15Z)-alpha-linolenate | cytosol | 3.1.2.2, 3.1.2.20 | FGSG_09692 | -
UF02405_C: artificial | 4.9208 Chitin monomer => chitin 1 g | cytosol | - | - | -
UF02406_C: artificial | 0.954 dATP(4-) + 0.636 dCTP(4-) + 0.636 dGTP(4-) + 0.954 dTTP(4-) + water + 3.179 H+ => DNA 1 g + 3.179 diphosphate(3-) | cytosol | - | - | -
UF02407_C: artificial | 6.1736 (1->3)-beta-D-glucan => (1->3)-beta-D-glucan 1 g | cytosol | - | - | -
UF02413_C: artificial | 1.1252 Ala-tRNA(Ala) + 0.3941 Arg-tRNA(Arg) + 0.2494 Asn-tRNA(Asn) + 0.7296 Asp-tRNA(Asp) + 0.0162 Cys-tRNA(Cys) + 0.2585 Gln-tRNA(Gln) + 0.7402 Glu-tRNA(Glu) + 0.7122 Gly-tRNA(Gly) + 18.0785 GTP(4-) + 19.0785 water + 0.1626 His-tRNA(His) + 0.4726 Ile-tRNA(Ile) + 0.7269 Leu-tRNA(Leu) + 0.7019 Lys-tRNA(Lys) + 0.1243 Met-tRNA(Met) + 0.3284 Phe-tRNA(Phe) + 0.4039 Pro-tRNA(Pro) + 0.4547 Ser-tRNA(Ser) + 0.4694 Thr-tRNA(Thr) + 0.0697 Trp-tRNA(Trp) + 0.2502 Tyr-tRNA(Tyr) + 0.649 Val-tRNA(Val) => 18.0785 GDP(3-) + 26.7439 H+ + 18.0785 hydrogenphosphate + protein + 1.1252 TRNA(Ala) + 0.3941 TRNA(Arg) + 0.2494 TRNA(Asn) + 0.7296 TRNA(Asp) + 0.0162 TRNA(Cys) + 0.2585 TRNA(Gln) + 0.7402 tRNA(Glu) + 0.7122 TRNA(Gly) + 0.1626 TRNA(His) + 0.4726 TRNA(Ile) + 0.7269 TRNA(Leu) + 0.7019 TRNA(Lys) + 0.1243 TRNA(Met) + 0.3284 TRNA(Phe) + 0.4039 TRNA(Pro) + 0.4547 TRNA(Ser) + 0.4694 TRNA(Thr) + 0.0697 TRNA(Trp) + 0.2502 TRNA(Tyr) + 0.649 TRNA(Val) | cytosol | - | - | -
UF02418_R: artificial | 2.52112 ergosterol => ergosterol 1 g | endoplasmic reticulum | - | - | -
UF02415_R: artificial | 0.96 ergosterol 1 g + 0.04 zymosterol => sterol | endoplasmic reticulum | - | - | -
UF02419_R: artificial | 2.59985 zymosterol => zymosterol | endoplasmic reticulum | - | - | -
UF02420_C: artificial | 2.9211 alpha,alpha-trehalose => Trehalose 1 g | cytosol | - | - | -
UF02452_M: proton leakage | H+ (hi_m) => H+ (h_m) | mitochondrion | - | - | -
UF02456_C: Phosphatidate 1 g (monounsaturated) transport | 2 H+ + phosphatidate => 0.6582 phosphatidate 1 g (monounsaturated) | cytosol | - | - | -
UF02459_TCM: Phosphocholine 1 g (monounsaturated) transport | 1,2-diacyl-sn-glycero-3-phosphocholine => 0.7454 Phosphocholine 1 g (monounsaturated) | cytosol | - | - | -
UF02460_TCM: phosphatidylethanolamine zwitterion transport | phosphatidylethanolamine zwitterion => 0.7033 phosphatidylethanolamine 1 g (monounsaturated) | cytosol | - | - | -
UF02468_TCM: 3-sn-phosphatidyl-L-serine(1-) transport | H+ + 3-sn-phosphatidyl-L-serine(1-) => 0.7463 phosphoserine 1 g (monounsaturated) | cytosol | - | - | -
UF02908_C: spontaneous | 3-carboxy-4-methyl-2-oxopentanoate + H+ => 4-methyl-2-oxopentanoate + carbon dioxide | cytosol | - | - | -
UF02910_C: spontaneous | 2-aminomuconate semialdehyde + H+ => picolinic acid + water | cytosol | - | - | -
UF00111_x: S-(hydroxymethyl)glutathione dehydrogenase (1.1.1.284) | S-(hydroxymethyl)glutathione(1-) + NAD(1-) => S-formylglutathionate(1-) + H+ + NADH(2-) | peroxisome | - | XP_011319147.1 | -
UF01552_x: S-Formylglutathione hydrolase (3.1.2.12) | S-formylglutathionate(1-) + water => formate + reduced glutathione | peroxisome | - | XP_011326313.1 | -
UF00477_x: formate:NAD+ oxidoreductase (1.2.1.2|1.17.1.9) | formate + NAD(1-) => carbon dioxide + NADH(2-) | peroxisome | - | XP_011324753.1 | -
UF00286_c: Methanol:oxygen oxidereductase (1.1.3.13) | methanol + dioxygen => formaldehyde + hydrogen peroxide | cytosol | - | XP_011327306.1 | -
UF00315_x: methanol:hydrogen-peroxide oxidoreductase (1.11.1.6|1.11.1.7|1.11.1.21) | methanol + hydrogen peroxide => formaldehyde + 2 water | peroxisome | - | XP_011321829.1 or XP_011322820.1 | -
UF00615_c: protoporphyrinogen-IX:oxygen oxidoreductase (1.3.3.4) | 3 dioxygen + protoporphyrinogen(2-) => protoporphyrin(2-) + 3 hydrogen peroxide | cytosol | - | FGSG_01281 | -
UF02154_c: protoheme ferro-lyase (protoporphyrin-forming) (4.99.1.1) | iron(2+) + protoporphyrin(2-) => 2 H+ + ferroheme b | cytosol | - | - | -
UF02146_c: Cytochrome c apocytochrome-c-lyase (4.4.1.17) | ferroheme b <=> ferrocytochrome c | cytosol | - | FGSG_08129 | -
UF00750_c: D-alanine:oxygen oxidoreductase (deaminating) (1.4.3.3|1.4.3.19) | D-alanine zwitterion + water + dioxygen => hydrogen peroxide + ammonium + pyruvate | cytosol | - | XP_011328054.1 or FGSG_08170 or FGSG_10537 or XP_011317563.1 | -
UF00794_c: NADPH:ferricytochrome oxidoreductase (1.6.2.4) | ferricytochrome c + 2 NADPH(4-) => ferrocytochrome c + H+ + 2 NADP(3-) | cytosol | - | FGSG_01972 or FGSG_07596 | -
UF01176_m: (2E.6E)-farnesyl-diphosphate:isopentenyl-diphosphate farnesyltranstransferase (adding 3 isopentenyl units) (2.5.1.83) | 2-trans,6-trans-farnesyl diphosphate(3-) + 3 isopentenyl diphosphate => all-trans-hexaprenyl diphosphate + 3 diphosphate(3-) | mitochondrion | - | XP_011325442.1 | -
UF01519_c: cholesterol ester acylhydrolase (3.1.1.13) | cholesterol ester + water => fatty acid + cholesterol | cytosol | - | FGSG_07555 | -
UF01947_m: isocitrate glyoxylate-lyase (succinate-forming) (4.1.3.1) | isocitric acid => glyoxylate + succinate(2-) | mitochondrion | - | XP_011315789.1 | -
UF01955_c: (S)-3-hydroxy-3-methylglutaryl-CoA acetoacetate-lyase (acetyl-CoA-forming) (4.1.3.4) | (S)-3-hydroxy-3-methylglutaryl-CoA => acetoacetate + acetyl-CoA(4-) | cytosol | - | FGSG_00638 or FGSG_02785 | -
UF02130_c: L-serine ammonia-lyase (4.3.1.17|4.3.1.19) | L-serine zwitterion => ammonium + pyruvate | cytosol | - | FGSG_07162 | -
UF02131_c: L-threonine ammonia-lyase (4.3.1.17|4.3.1.19) | L-threonine zwitterion => 2-oxobutanoate + ammonium | cytosol | - | FGSG_07162 | -
UF00271_M: (1.1.1.86) | (S)-2-acetyl-2-hydroxybutanoate + H+ + NADPH(4-) => (2R,3R)-2,3-dihydroxy-3-methylpentanoate + NADP(3-) | mitochondrion | 1.1.1.86 | XP_011319056.1 | -
UF00307_M: For malate/oxaloacetate (1.1.99.40) | 2-oxoglutarate + (S)-malate <=> (R)-2-hydroxyglutarate + oxaloacetate(2-) | mitochondrion | 1.1.99.40 | XP_011327025.1 | -
UF00309_M: (R)-2-hydroxyglutarate:pyruvate oxidoreductase [(R)-lactate-forming] (1.1.99.40) | 2-oxoglutarate + (R)-lactate <=> (R)-2-hydroxyglutarate + pyruvate | mitochondrion | 1.1.99.40 | XP_011327025.1 | -
UF00304_m: 2-hydroxyglutarate dehydrogenase (1.1.99.2) | (R)-2-hydroxyglutarate + dioxygen => 2-oxoglutarate + hydrogen peroxide | mitochondrion | - | FGSG_05122 | -
UF00311_M: ferrocytochrome-c:hydrogen-peroxide oxidoreductase (1.11.1.5) | 2 ferrocytochrome c + hydrogen peroxide => 2 ferricytochrome c + 2 water | mitochondrion | 1.11.1.5 | XP_011317020.1 | -
UF02392_M: Complex III (7.1.1.8) | 2 ferricytochrome c + 4 H+ + ubiquinol-6 => 2 ferrocytochrome c + 4 H+ + ubiquinone-6 | mitochondrion | 7.1.1.8, 1.10.2.2 | FGSG_05251 | -
UF00806_M: Complex IV - Ferrocytochrome-c:oxygen oxidoreductase (1.7.2.1|1.9.3.1) | 4 ferrocytochrome c + 8 H+ + dioxygen => 4 ferricytochrome c + 2 water + 4 H+ | mitochondrion | 7.1.1.9, 1.9.3.1 | - | -
UF00348_M: (1.14.13.-) | 3-hexaprenyl-4-aminobenzoate + H+ + NADPH(4-) + dioxygen => 3-hexaprenyl-4,5-dihydroxybenzoate + water + NADP(3-) | mitochondrion | 1.14.13.- | - | -
UF00685_M: medium-chain acyl-CoA dehydrogenase (1.3.8.8|1.3.8.7) | (7Z)-dodecenoyl-CoA + FAD(3-) => (2E,7Z)-dodecadienoyl-CoA + FADH2(2-) + H+ | mitochondrion | 1.3.8.8, 1.3.8.7 | FGSG_05140 | -
UF00789_M: Electron-transferring-flavoprotein:ubiquinone oxidoreductase (1.5.5.1) | FADH2(2-) + ubiquinone-6 <=> FAD(3-) + H+ + ubiquinol-6 | mitochondrion | 1.5.5.1 | FGSG_08425 | -
UF00686_M: medium-chain acyl-CoA dehydrogenase (1.3.8.8|1.3.8.7) | (5Z)-decenoyl-CoA + FAD(3-) => (2E,5Z)-decadienoyl-CoA + FADH2(2-) + H+ | mitochondrion | 1.3.8.8, 1.3.8.7 | FGSG_05140 | -
UF00690_M: medium-chain acyl-CoA dehydrogenase (1.3.8.8|1.3.8.7) | octanoyl-CoA(4-) + FAD(3-) + H+ => (2E)-octenoyl-CoA + FADH2(2-) | mitochondrion | 1.3.8.8, 1.3.8.7 | FGSG_05140 | -
UF00691_M: long-chain acyl-CoA dehydrogenase (1.3.8.8|1.3.8.7) | FAD(3-) + myristoyl-CoA(4-) + H+ => FADH2(2-) + (2E)-tetradecenoyl-CoA | mitochondrion | 1.3.8.8, 1.3.8.7 | FGSG_05140 | -
UF00716_M: long-chain acyl-CoA dehydrogenase (1.3.8.8|1.3.8.7|1.3.8.9) | FAD(3-) + stearoyl-CoA(4-) + H+ => FADH2(2-) + (2E)-octadecenoyl-CoA | mitochondrion | 1.3.8.8, 1.3.8.7, 1.3.8.9 | FGSG_05140 | -
UF00799_M: NADH:ubiquinone oxidoreductase (1.6.5.2|1.6.5.9|1.6.5.11 ) | H+ + NADH(2-) + ubiquinone-6 => NAD(1-) + ubiquinol-6 | mitochondrion | 1.6.5.2, 1.6.5.9, 1.6.5.11 | FGSG_01403 | -
UF00810_M: Dihydrolipoamide:NAD+ oxidoreductase (1.8.1.4) | (R)-dihydrolipoamide + NAD(1-) <=> H+ + (R)-lipoamide + NADH(2-) | mitochondrion | 1.8.1.4 | FGSG_05450 or XP_011327838.1 | -
UF02391_M: Complex I (7.1.1.2) | 5 H+ + NADH(2-) + ubiquinone-6 => 4 H+ + NAD(1-) + ubiquinol-6 | mitochondrion | 7.1.1.2 | XP_011323706.1 | -
UF00014_m: primary alcohol:NAD+ oxidoreductase (1.1.1.1) | 2-Methylbutanal + H+ + NADH(2-) <=> 2-methylbutan-1-ol + NAD(1-) | mitochondrion | - | XP_011317906.1 | -
UF00016_m: primary alcohol:NAD+ oxidoreductase (1.1.1.1) | 2-methylpropanal + H+ + NADH(2-) <=> isobutanol + NAD(1-) | mitochondrion | - | XP_011317906.1 | -
UF00019_m: choline dehydrogenase (1.1.1.1) | choline + NAD(1-) <=> betaine aldehyde + H+ + NADH(2-) | mitochondrion | - | XP_011317906.1 | -
UF00020_m: choline dehydrogenase (1.1.1.1) | betaine aldehyde + H+ + NADPH(4-) => choline + NADP(3-) | mitochondrion | - | XP_011317906.1 | -
UF00759_m: glycine cleavage system (1.4.4.2|1.8.1.4|2.1.2.10) | glycine zwitterion + NAD(1-) + (6S)-5,6,7,8-tetrahydrofolate <=> carbon dioxide + (6R)-5,10-methylenetetrahydrofolate(2-) + NADH(2-) + ammonium | mitochondrion | - | FGSG_05450 or XP_011327838.1 | -
UF01399_m: ATP:NADH 2'-phosphotransferase (2.7.1.86) | ATP(4-) + NADH(2-) => ADP(3-) + H+ + NADPH(4-) | mitochondrion | - | FGSG_02072 | -
UF02393_M: (7.2.2.19|7.1.2.2|7.1.2.1) | ADP(3-) + 3 H+ + hydrogenphosphate => ATP(4-) + water + 2 H+ | mitochondrion | 7.2.2.19, 7.1.2.2, 7.1.2.1, 3.6.3.14 | XP_011326690.1 | -
UF02267_M: 3-hydroxypropionyl-CoA synthetase (6.2.1.-) | 3-hydroxypropionate + ATP(4-) + coenzyme A(4-) => 3-hydroxypropanoyl-CoA(4-) + ADP(3-) + hydrogenphosphate | mitochondrion | 6.2.1.- | - | -
UF02318_M: long-chain-fatty-acid:CoA ligase (AMP-forming) (6.2.1.3) | ATP(4-) + coenzyme A(4-) + (9Z)-myristoleate => AMP(2-) + (9Z)-tetradecenoyl-CoA + diphosphate(3-) | mitochondrion | 6.2.1.3 | FGSG_01419 or FGSG_08543 | -
UF02342_M: long-chain-fatty-acid---CoA ligase (6.2.1.3) | ATP(4-) + coenzyme A(4-) + H+ + stearate => AMP(2-) + diphosphate(3-) + stearoyl-CoA(4-) | mitochondrion | 6.2.1.3 | FGSG_01419 or FGSG_08543 | -
UF00015_m: primary alcohol:NAD+ oxidoreductase (1.1.1.1) | 2-Methylbutanal + H+ + NADPH(4-) => 2-methylbutan-1-ol + NADP(3-) | mitochondrion | - | XP_011317906.1 | -
UF00017_m: alcohol dehydrogenase (isobutanol) (1.1.1.1) | 2-methylpropanal + H+ + NADPH(4-) => isobutanol + NADP(3-) | mitochondrion | - | XP_011317906.1 | -
UF01607_m: (3.1.3.-) | water + NADPH(4-) => NADH(2-) + hydrogenphosphate | mitochondrion | - | - | -
UF00816_C: ethanolamine N-methyltransferase (2.1.1.-) | S-adenosyl-L-methionine zwitterion + N-methylethanolamine <=> N,N-dimethylethanolamine + S-adenosyl-L-homocysteine zwitterion + 2 H+ | cytosol | 2.1.1.- | - | -
UF00819_C: (2.1.1.-) | 3,4-dimethoxy cinnamic acid + S-adenosyl-L-homocysteine zwitterion + H+ => ferulate(1-) + S-adenosyl-L-methionine zwitterion | cytosol | 2.1.1.- | - | -
UF01877_C: ferulate carboxy-lyase (4.1.1.102) | ferulate(1-) + H+ => 4-vinylguaiacol + carbon dioxide | cytosol | 4.1.1.102 | FGSG_04669 | -
UF00006_x: alcohol dehydrogenase (1.1.1.-) | veratraldehyde + NADPH(4-) + H+ => veratryl alcohol + NADP(3-) | peroxisome | - | - | -
UF00544_x: (1.2.3.-) | veratryl alcohol + dioxygen => veratraldehyde + hydrogen peroxide | peroxisome | - | - | -
UF00246_x: (S)-Malate:NADP+ oxidoreductase(oxaloacetate-decarboxylating) (1.1.1.40) | (S)-malate + NADP(3-) => carbon dioxide + NADPH(4-) + pyruvate | peroxisome | - | FGSG_00805 | -
UF00981_c: sterol O-acyltransferase (2.3.1.26) | acyl-CoA + 9xi-episterol + 2 H+ => coenzyme A(4-) + episterol ester | cytosol | - | FGSG_09863 or FGSG_02016 | -
UF01515_c: sterol estarase (3.1.1.13) | episterol ester + water => 9xi-episterol + fatty acid | cytosol | - | FGSG_07555 | -
UF00982_c: sterol O-acyltransferase (2.3.1.26) | acyl-CoA + ergosterol + 2 H+ => coenzyme A(4-) + ergosterol ester | cytosol | - | FGSG_09863 or FGSG_02016 | -
UF01516_c: sterol estarase (3.1.1.13) | ergosterol ester + water => ergosterol + fatty acid | cytosol | - | FGSG_07555 | -
UF00983_c: sterol O-acyltransferase (2.3.1.26) | acyl-CoA + fecosterol + 2 H+ => coenzyme A(4-) + fecosterol ester | cytosol | - | FGSG_09863 or FGSG_02016 | -
UF01517_c: sterol estarase (3.1.1.13) | fecosterol ester + water => fatty acid + fecosterol | cytosol | - | FGSG_07555 | -
UF00984_c: sterol O-acyltransferase (2.3.1.26) | acyl-CoA + lanosterol + 2 H+ => coenzyme A(4-) + lanosterol ester | cytosol | - | FGSG_09863 or FGSG_02016 | -
UF01518_c: sterol estarase (3.1.1.13) | water + lanosterol ester => fatty acid + lanosterol | cytosol | - | FGSG_07555 | -
UF00986_c: sterol O-acyltransferase (2.3.1.26) | acyl-CoA + zymosterol + 2 H+ => coenzyme A(4-) + zymosterol ester | cytosol | - | FGSG_09863 or FGSG_02016 | -
UF01520_c: sterol estarase (3.1.1.13) | water + zymosterol ester => fatty acid + zymosterol | cytosol | - | FGSG_07555 | -